KBase model GCF_000270285.1: Pentose phosphate pathway
Organism: Eggerthella sp. YY7918
7 reactions and 7 genes.
The model file names no subsystems; reactions are grouped by the subsystem or pathway that their identifiers have in BiGG, VMH, KEGG or MetaCyc, so a group may be only a fragment of its pathway.

- NAD + beta-D-Glucose <-> NADH + H+ + Gluconolactone in the cytosol. beta-D-Glucose:NAD+ 1-oxoreductase (EC 1.1.1.118, 1.1.1.47), encoded by EGYY_RS07845.
- NADP + beta-D-Glucose <-> NADPH + H+ + Gluconolactone in the cytosol. beta-D-Glucose:NADP+ 1-oxoreductase (EC 1.1.1.119, 1.1.1.47), encoded by EGYY_RS07845.
- Glyceraldehyde3-phosphate + Sedoheptulose7-phosphate <-> D-fructose-6-phosphate + D-Erythrose4-phosphate in the cytosol. sedoheptulose-7-phosphate:D-glyceraldehyde-3-phosphate glyceronetransferase (EC 2.2.1.2), encoded by EGYY_RS09020.
- Glyceraldehyde3-phosphate + Sedoheptulose7-phosphate <-> ribose-5-phosphate + D-Xylulose5-phosphate in the cytosol. Sedoheptulose-7-phosphate:D-glyceraldehyde-3-phosphate glycolaldehyde transferase (EC 2.2.1.1), encoded by EGYY_RS08900 or EGYY_RS08905.
- ribose-5-phosphate <-> D-Ribulose5-phosphate in the cytosol. D-ribose-5-phosphate aldose-ketose-isomerase (EC 5.3.1.6), encoded by EGYY_RS09545.
- D-Ribulose5-phosphate <-> D-Xylulose5-phosphate in the cytosol. D-Ribulose-5-phosphate 3-epimerase (EC 5.1.3.1), encoded by EGYY_RS07985.
- ATP + ribose-5-phosphate <-> AMP + H+ + PRPP in the cytosol. ATP:D-ribose-5-phosphate diphosphotransferase (EC 2.7.6.1), encoded by EGYY_RS00750.